Transport, Inner Membrane in an organism or community that the file does not name (part 2 of 2)
Subsystem of SRR9205864.asm1 (Gibbons-Lab/2021_microbiome_course_data), a genome-scale metabolic model of an organism or community that the file does not name. It holds 224 reactions and 85 genes.
The model file names no subsystems; reactions are grouped by the subsystem or pathway that their identifiers have in BiGG, VMH, KEGG or MetaCyc, so a group may be only a fragment of its pathway.

123. Phosphatidate transport via ABC system (n-C16:0, periplasm)
   ATP [cytosol] + H2O [cytosol] + 1,2-dihexadecanoyl-sn-glycerol 3-phosphate [cytosol] -> ADP [cytosol] + H+ [cytosol] + 1,2-dihexadecanoyl-sn-glycerol 3-phosphate [periplasm] + Phosphate [cytosol]
   Genes: k141_3691_254

124. Phosphatidate transport via ABC system (n-C16:1, periplasm)
   ATP [cytosol] + H2O [cytosol] + 1,2-dihexadec-9-enoyl-sn-glycerol 3-phosphate [cytosol] -> ADP [cytosol] + H+ [cytosol] + 1,2-dihexadec-9-enoyl-sn-glycerol 3-phosphate [periplasm] + Phosphate [cytosol]
   Genes: k141_3691_254

125. Phosphatidate transport via ABC system (n-C18:0, periplasm)
   ATP [cytosol] + H2O [cytosol] + 1,2-dioctadecanoyl-sn-glycerol 3-phosphate [cytosol] -> ADP [cytosol] + H+ [cytosol] + 1,2-dioctadecanoyl-sn-glycerol 3-phosphate [periplasm] + Phosphate [cytosol]
   Genes: k141_3691_254

126. Phosphatidate transport via ABC system (n-C18:1, periplasm)
   ATP [cytosol] + H2O [cytosol] + 1,2-dioctadec-11-enoyl-sn-glycerol 3-phosphate [cytosol] -> ADP [cytosol] + H+ [cytosol] + 1,2-dioctadec-11-enoyl-sn-glycerol 3-phosphate [periplasm] + Phosphate [cytosol]
   Genes: k141_3691_254

127. Phosphatidylethanolamine transport via ABC system (n-C12:0, periplasm)
   ATP [cytosol] + H2O [cytosol] + Phosphatidylethanolamine (didodecanoyl, n-C12:0) [cytosol] -> ADP [cytosol] + H+ [cytosol] + Phosphatidylethanolamine (didodecanoyl, n-C12:0) [periplasm] + Phosphate [cytosol]
   Genes: k141_3691_254

128. Phosphatidylethanolamine transport via ABC system (n-C14:0, periplasm)
   ATP [cytosol] + H2O [cytosol] + Phosphatidylethanolamine (ditetradecanoyl, n-C14:0) [cytosol] -> ADP [cytosol] + H+ [cytosol] + Phosphatidylethanolamine (ditetradecanoyl, n-C14:0) [periplasm] + Phosphate [cytosol]
   Genes: k141_3691_254

129. Phosphatidylethanolamine transport via ABC system (n-C14:1, periplasm)
   ATP [cytosol] + H2O [cytosol] + Phosphatidylethanolamine (ditetradec-7-enoyl, n-C14:1) [cytosol] -> ADP [cytosol] + H+ [cytosol] + Phosphatidylethanolamine (ditetradec-7-enoyl, n-C14:1) [periplasm] + Phosphate [cytosol]
   Genes: k141_3691_254

130. Phosphatidylethanolamine transport via ABC system (n-C16:0, periplasm)
   ATP [cytosol] + H2O [cytosol] + Phosphatidylethanolamine (dihexadecanoyl, n-C16:0) [cytosol] -> ADP [cytosol] + H+ [cytosol] + Phosphatidylethanolamine (dihexadecanoyl, n-C16:0) [periplasm] + Phosphate [cytosol]
   Genes: k141_3691_254

131. Phosphatidylethanolamine transport via ABC system (n-C16:1, periplasm)
   ATP [cytosol] + H2O [cytosol] + Phosphatidylethanolamine (dihexadec-9enoyl, n-C16:1) [cytosol] -> ADP [cytosol] + H+ [cytosol] + Phosphatidylethanolamine (dihexadec-9enoyl, n-C16:1) [periplasm] + Phosphate [cytosol]
   Genes: k141_3691_254

132. Phosphatidylethanolamine transport via ABC system (n-C18:0, periplasm)
   ATP [cytosol] + H2O [cytosol] + Phosphatidylethanolamine (dioctadecanoyl, n-C18:0) [cytosol] -> ADP [cytosol] + H+ [cytosol] + Phosphatidylethanolamine (dioctadecanoyl, n-C18:0) [periplasm] + Phosphate [cytosol]
   Genes: k141_3691_254

133. Phosphatidylethanolamine transport via ABC system (n-C18:1, periplasm)
   ATP [cytosol] + H2O [cytosol] + Phosphatidylethanolamine (dioctadec-11-enoyl, n-C18:1) [cytosol] -> ADP [cytosol] + H+ [cytosol] + Phosphatidylethanolamine (dioctadec-11-enoyl, n-C18:1) [periplasm] + Phosphate [cytosol]
   Genes: k141_3691_254

134. Phosphatidylglycerol transport via ABC system (n-C12:0, periplasm)
   ATP [cytosol] + H2O [cytosol] + Phosphatidylglycerol (didodecanoyl, n-C12:0) [cytosol] -> ADP [cytosol] + H+ [cytosol] + Phosphatidylglycerol (didodecanoyl, n-C12:0) [periplasm] + Phosphate [cytosol]
   Genes: k141_3691_254

135. Phosphatidylglycerol transport via ABC system (n-C14:0, periplasm)
   ATP [cytosol] + H2O [cytosol] + Phosphatidylglycerol (ditetradecanoyl, n-C14:0) [cytosol] -> ADP [cytosol] + H+ [cytosol] + Phosphatidylglycerol (ditetradecanoyl, n-C14:0) [periplasm] + Phosphate [cytosol]
   Genes: k141_3691_254

136. Phosphatidylglycerol transport via ABC system (n-C14:1, periplasm)
   ATP [cytosol] + H2O [cytosol] + Phosphatidylglycerol (ditetradec-7-enoyl, n-C14:1) [cytosol] -> ADP [cytosol] + H+ [cytosol] + Phosphatidylglycerol (ditetradec-7-enoyl, n-C14:1) [periplasm] + Phosphate [cytosol]
   Genes: k141_3691_254

137. Phosphatidylglycerol transport via ABC system (n-C16:0, periplasm)
   ATP [cytosol] + H2O [cytosol] + Phosphatidylglycerol (dihexadecanoyl, n-C16:0) [cytosol] -> ADP [cytosol] + H+ [cytosol] + Phosphatidylglycerol (dihexadecanoyl, n-C16:0) [periplasm] + Phosphate [cytosol]
   Genes: k141_3691_254

138. Phosphatidylglycerol transport via ABC system (n-C16:1, periplasm)
   ATP [cytosol] + H2O [cytosol] + Phosphatidylglycerol (dihexadec-9-enoyl, n-C16:1) [cytosol] -> ADP [cytosol] + H+ [cytosol] + Phosphatidylglycerol (dihexadec-9-enoyl, n-C16:1) [periplasm] + Phosphate [cytosol]
   Genes: k141_3691_254

139. Phosphatidylglycerol transport via ABC system (n-C18:0, periplasm)
   ATP [cytosol] + H2O [cytosol] + Phosphatidylglycerol (dioctadecanoyl, n-C18:0) [cytosol] -> ADP [cytosol] + H+ [cytosol] + Phosphatidylglycerol (dioctadecanoyl, n-C18:0) [periplasm] + Phosphate [cytosol]
   Genes: k141_3691_254

140. Phosphatidylglycerol transport via ABC system (n-C18:1, periplasm)
   ATP [cytosol] + H2O [cytosol] + Phosphatidylglycerol (dioctadec-11-enoyl, n-C18:1) [cytosol] -> ADP [cytosol] + H+ [cytosol] + Phosphatidylglycerol (dioctadec-11-enoyl, n-C18:1) [periplasm] + Phosphate [cytosol]
   Genes: k141_3691_254

141. Phosphatidylglycerophosphate transport via ABC system (n-C12:0, periplasm)
   ATP [cytosol] + H2O [cytosol] + Phosphatidylglycerophosphate (didodecanoyl, n-C12:0) [cytosol] -> ADP [cytosol] + H+ [cytosol] + Phosphatidylglycerophosphate (didodecanoyl, n-C12:0) [periplasm] + Phosphate [cytosol]
   Genes: k141_3691_254

142. Phosphatidylglycerophosphate transport via ABC system (n-C14:0, periplasm)
   ATP [cytosol] + H2O [cytosol] + Phosphatidylglycerophosphate (ditetradecanoyl, n-C14:0) [cytosol] -> ADP [cytosol] + H+ [cytosol] + Phosphatidylglycerophosphate (ditetradecanoyl, n-C14:0) [periplasm] + Phosphate [cytosol]
   Genes: k141_3691_254

143. Phosphatidylglycerophosphate transport via ABC system (n-C14:1, periplasm)
   ATP [cytosol] + H2O [cytosol] + Phosphatidylglycerophosphate (ditetradec-7-enoyl, n-C14:1) [cytosol] -> ADP [cytosol] + H+ [cytosol] + Phosphatidylglycerophosphate (ditetradec-7-enoyl, n-C14:1) [periplasm] + Phosphate [cytosol]
   Genes: k141_3691_254

144. Phosphatidylglycerophosphate transport via ABC system (n-C16:0, periplasm)
   ATP [cytosol] + H2O [cytosol] + Phosphatidylglycerophosphate (dihexadecanoyl, n-C16:0) [cytosol] -> ADP [cytosol] + H+ [cytosol] + Phosphatidylglycerophosphate (dihexadecanoyl, n-C16:0) [periplasm] + Phosphate [cytosol]
   Genes: k141_3691_254

145. Phosphatidylglycerophosphate transport via ABC system (n-C16:1, periplasm)
   ATP [cytosol] + H2O [cytosol] + Phosphatidylglycerophosphate (dihexadec-9-enoyl, n-C16:1) [cytosol] -> ADP [cytosol] + H+ [cytosol] + Phosphatidylglycerophosphate (dihexadec-9-enoyl, n-C16:1) [periplasm] + Phosphate [cytosol]
   Genes: k141_3691_254

146. Phosphatidylglycerophosphate transport via ABC system (n-C18:0, periplasm)
   ATP [cytosol] + H2O [cytosol] + Phosphatidylglycerophosphate (dioctadecanoyl, n-C18:0) [cytosol] -> ADP [cytosol] + H+ [cytosol] + Phosphatidylglycerophosphate (dioctadecanoyl, n-C18:0) [periplasm] + Phosphate [cytosol]
   Genes: k141_3691_254

147. Phosphatidylglycerophosphate transport via ABC system (n-C18:1, periplasm)
   ATP [cytosol] + H2O [cytosol] + Phosphatidylglycerophosphate (dioctadec-11-enoyl, n-C18:1) [cytosol] -> ADP [cytosol] + H+ [cytosol] + Phosphatidylglycerophosphate (dioctadec-11-enoyl, n-C18:1) [periplasm] + Phosphate [cytosol]
   Genes: k141_3691_254

148. Phosphate transport in via three Na+ symporter (periplasm)
   3 Sodium [periplasm] + Phosphate [periplasm] -> 3 Sodium [cytosol] + Phosphate [cytosol]
   Genes: k141_2105_175

149. Inorganic diphosphatase (one proton translocation) (periplasm), EC 3.6.1.1
   H2O [cytosol] + Diphosphate [cytosol] -> H+ [periplasm] + 2 Phosphate [cytosol]
   Genes: k141_2922_143

150. Na+/Propionate symporter (periplasm)
   Sodium [periplasm] + Propionate (n-C3:0) [periplasm] -> Sodium [cytosol] + Propionate (n-C3:0) [cytosol]

151. Propanol transport in via proton symport (periplasm)
   H+ [periplasm] + 1-Propanol [periplasm] -> H+ [cytosol] + 1-Propanol [cytosol]

152. L-Prolinylglycine (Pro-Gly) transport via ABC system (periplasm)
   ATP [cytosol] + H2O [cytosol] + L-Prolinylglycine [periplasm] -> ADP [cytosol] + H+ [cytosol] + Phosphate [cytosol] + L-Prolinylglycine [cytosol]

153. L-proline transport via ABC system (periplasm)
   ATP [cytosol] + H2O [cytosol] + L-Proline [periplasm] -> ADP [cytosol] + H+ [cytosol] + Phosphate [cytosol] + L-Proline [cytosol]
   Genes: k141_1198_165 or k141_3074_52 or (k141_1198_164 and k141_1198_165)

154. Putrescine transport via ABC system (periplasm), EC 3.6.3.31
   ATP [cytosol] + H2O [cytosol] + Putrescine [periplasm] -> ADP [cytosol] + H+ [cytosol] + Phosphate [cytosol] + Putrescine [cytosol]
   Genes: k141_1198_16 or (k141_1198_16 and k141_1198_18) or (k141_1198_18 and k141_2105_96) or (k141_1198_16 and k141_1198_17 and k141_1198_18) or (k141_1198_17 and k141_1198_18 and k141_2105_96)

155. Putrescine transport in via proton symport
   H+ [periplasm] + Putrescine [periplasm] -> H+ [cytosol] + Putrescine [cytosol]
   Genes: k141_333_84

156. Pyruvate reversible transport via proton symport (periplasm)
   H+ [periplasm] + Pyruvate [periplasm] -> H+ [cytosol] + Pyruvate [cytosol]

157. P methyltoluene passive diffusion
   P-methyltoluene [periplasm] -> P-methyltoluene [cytosol]

158. R 3 Hydroxy acid transport diffusion C50   periplasm
   3 Hydroxypentanoic acid [periplasm] <-> 3 Hydroxypentanoic acid [cytosol]

159. R 3 Hydroxy acid transport diffusion C70   periplasm
   3 hydroxyheptanoic acid [periplasm] <-> 3 hydroxyheptanoic acid [cytosol]

160. R 3 Hydroxyphenyl acid transport diffusion C50   periplasm
   3 Hydroxy 5 phenylpentanoic acic [periplasm] <-> 3 Hydroxy 5 phenylpentanoic acic [cytosol]

161. R 3 Hydroxyphenyl acid transport diffusion C60   periplasm
   3 Hydroxy 6 phenylhexanoic acid [periplasm] <-> 3 Hydroxy 6 phenylhexanoic acid [cytosol]

162. R 3 Hydroxyphenyl acid transport diffusion C70   periplasm
   3 Hydroxy 7 phenylheptanoic acid [periplasm] <-> 3 Hydroxy 7 phenylheptanoic acid [cytosol]

163. R 3 Hydroxyphenyl acid transport diffusion C80   periplasm
   3 Hydroxy 8 phenyloctanoic acid [periplasm] <-> 3 Hydroxy 8 phenyloctanoic acid [cytosol]

164. D-ribose transport via ABC system (periplasm), EC 3.6.3.17
   ATP [cytosol] + H2O [cytosol] + D-Ribose [periplasm] -> ADP [cytosol] + H+ [cytosol] + Phosphate [cytosol] + D-Ribose [cytosol]
   Genes: k141_1198_104 or (k141_1198_104 and k141_3320_45) or (k141_16_54 and k141_3679_1)

165. L-rhamnose transport via proton symport (periplasm)
   H+ [periplasm] + L-Rhamnose [periplasm] -> H+ [cytosol] + L-Rhamnose [cytosol]
   Genes: k141_578_19

166. Salmochelin S4 transport via ABC system periplasm
   ATP [cytosol] + H2O [cytosol] + Salmochelin-S4 [cytosol] -> ADP [cytosol] + H+ [cytosol] + Phosphate [cytosol] + Salmochelin-S4 [periplasm]
   Genes: k141_3691_176 or k141_3691_254

167. Sulfite transport via ABC system (periplasm)
   ATP [cytosol] + H2O [cytosol] + Sulfite [periplasm] -> ADP [cytosol] + H+ [cytosol] + Phosphate [cytosol] + Sulfite [cytosol]
   Genes: k141_3074_52 or (k141_1198_18 and k141_3074_52)

168. Sulfate transport via sodium symport
   Sodium [periplasm] + Sulfate [periplasm] -> Sodium [cytosol] + Sulfate [cytosol]
   Genes: k141_2922_285

169. Spermidine transport via ABC system (periplasm), EC 3.6.3.31
   ATP [cytosol] + H2O [cytosol] + Spermidine [periplasm] -> ADP [cytosol] + H+ [cytosol] + Phosphate [cytosol] + Spermidine [cytosol]
   Genes: k141_1198_16 or (k141_1198_16 and k141_1198_18) or (k141_1198_16 and k141_1198_17 and k141_1198_18)

170. Sucrose transport via PEP:Pyr  (periplasm)
   Phosphoenolpyruvate [cytosol] + Sucrose [periplasm] -> Pyruvate [cytosol] + Sucrose 6-phosphate [cytosol]
   Genes: k141_1198_79

171. D-tartrate transport via proton symport (3 H) (periplasm)
   3 H+ [periplasm] + D-tartrate [periplasm] -> 3 H+ [cytosol] + D-tartrate [cytosol]
   Genes: k141_2757_414

172. Taurine transport via ABC system (periplasm), EC 3.6.3.36
   ATP [cytosol] + H2O [cytosol] + Taurine [periplasm] -> ADP [cytosol] + H+ [cytosol] + Phosphate [cytosol] + Taurine [cytosol]
   Genes: k141_374_72

173. Thymidine transport in via proton symport (periplasm)
   H+ [periplasm] + Thymidine [periplasm] -> H+ [cytosol] + Thymidine [cytosol]
   Genes: k141_374_53

174. L-threonine transport via ABC system (periplasm)
   ATP [cytosol] + H2O [cytosol] + L-Threonine [periplasm] -> ADP [cytosol] + H+ [cytosol] + Phosphate [cytosol] + L-Threonine [cytosol]
   Genes: k141_3074_50 or (k141_1198_104 and k141_3074_50)

175. Trinitrotoluene transport via diffusion  periplasm to cytosol  irreversible
   2 4 6 Trinitrotoluene [periplasm] -> 2 4 6 Trinitrotoluene [cytosol]

176. Toluene transport via diffusion
   Toluene [periplasm] -> Toluene [cytosol]

177. Trehalose transport via PEP:Pyr PTS (periplasm), EC 2.7.1.69
   Phosphoenolpyruvate [cytosol] + Trehalose [periplasm] -> Pyruvate [cytosol] + Alpha,alpha'-Trehalose 6-phosphate [cytosol]
   Genes: k141_1198_79

178. Tetracycline transport
   H+ [periplasm] + Tetracycline [periplasm] -> H+ [cytosol] + Tetracycline [cytosol]

179. Uric acid transporter
   H+ [periplasm] + Urate [periplasm] -> H+ [cytosol] + Urate [cytosol]
   Genes: k141_2757_88

180. Uracil transport in via proton symport (periplasm)
   H+ [periplasm] + Uracil [periplasm] -> H+ [cytosol] + Uracil [cytosol]
   Genes: k141_2757_88

181. Urea transport via facilitate diffusion (periplasm)
   Urea [periplasm] <-> Urea [cytosol]

182. Uridine transport in via proton symport (periplasm)
   H+ [periplasm] + Uridine [periplasm] -> H+ [cytosol] + Uridine [cytosol]
   Genes: k141_374_53

183. L-valine transport via ABC system (periplasm)
   ATP [cytosol] + H2O [cytosol] + L-Valine [periplasm] -> ADP [cytosol] + H+ [cytosol] + Phosphate [cytosol] + L-Valine [cytosol]
   Genes: k141_3074_50 or k141_3074_52 or (k141_1198_104 and k141_3074_50) or (k141_3074_50 and k141_3679_1)

184. Xanthine transport in via proton symport (periplasm)
   H+ [periplasm] + Xanthine [periplasm] -> H+ [cytosol] + Xanthine [cytosol]
   Genes: k141_2757_88

185. Xanthine reversible transport (periplasm)
   Xanthine [periplasm] <-> Xanthine [cytosol]

186. Xanthosine transport via proton symport (periplasm)
   H+ [periplasm] + Xanthosine [periplasm] -> H+ [cytosol] + Xanthosine [cytosol]
   Genes: k141_374_53

187. D-xylose transport via ABC system (periplasm)
   ATP [cytosol] + H2O [cytosol] + D-Xylose [periplasm] -> ADP [cytosol] + H+ [cytosol] + Phosphate [cytosol] + D-Xylose [cytosol]
   Genes: k141_1763_2 or k141_2757_410

188. D-xylose transport in via proton symport (periplasm)
   H+ [periplasm] + D-Xylose [periplasm] -> H+ [cytosol] + D-Xylose [cytosol]
   Genes: k141_3467_256 or k141_3467_421 or k141_578_83

189. Autoinducer-2 ABC transporter
   ATP [cytosol] + H2O [cytosol] + (2R,4S)-2-methyl-2,3,3,4-tetrahydroxytetrahydrofuran [periplasm] -> ADP [cytosol] + H+ [cytosol] + (2R,4S)-2-methyl-2,3,3,4-tetrahydroxytetrahydrofuran [cytosol] + Phosphate [cytosol]
   Genes: k141_1198_104

190. Quorum signal AI-2 exporter
   (2R,4S)-2-methyl-2,3,3,4-tetrahydroxytetrahydrofuran [cytosol] -> (2R,4S)-2-methyl-2,3,3,4-tetrahydroxytetrahydrofuran [periplasm]

191. L-arabinose transport via ABC system (periplasm), EC 3.6.3.17
   L-Arabinose [periplasm] + ATP [cytosol] + H2O [cytosol] -> ADP [cytosol] + L-Arabinose [cytosol] + H+ [cytosol] + Phosphate [cytosol]
   Genes: k141_2757_284 or k141_3467_165

192. L-arabinose transport via proton antiport (periplasm)
   L-Arabinose [cytosol] + H+ [periplasm] -> L-Arabinose [periplasm] + H+ [cytosol]
   Genes: k141_2914_3

193. L-arabinose transport via proton symport (periplasm)
   L-Arabinose [periplasm] + H+ [periplasm] -> L-Arabinose [cytosol] + H+ [cytosol]
   Genes: k141_578_83

194. Lysine/Cadaverine antiporter (periplasm)
   1,5-Diaminopentane [cytosol] + H+ [periplasm] + L-Lysine [periplasm] -> 1,5-Diaminopentane [periplasm] + H+ [cytosol] + L-Lysine [cytosol]

195. L-lysine transport out via proton antiport (cytoplasm to periplasm)
   H+ [periplasm] + L-Lysine [cytosol] -> H+ [cytosol] + L-Lysine [periplasm]
   Genes: k141_389_51

196. L-lysine transport via ABC system (periplasm), EC 3.6.3.21
   ATP [cytosol] + H2O [cytosol] + L-Lysine [periplasm] -> ADP [cytosol] + H+ [cytosol] + L-Lysine [cytosol] + Phosphate [cytosol]
   Genes: k141_1702_1 or k141_2105_96 or k141_3467_31 or k141_3467_571

197. Cadmium (Cd+2) transport out via proton antiport (periplasm)
   Cadmium [cytosol] + H+ [periplasm] + Potassium [periplasm] -> Cadmium [periplasm] + H+ [cytosol] + Potassium [cytosol]
   Genes: k141_3691_62 or (k141_3691_237 and k141_3691_62) or (k141_3691_62 and k141_519_1) or (k141_3691_237 and k141_3691_62 and k141_519_1)

198. Ammonium transport out via K+ antiport (periplasm)
   Potassium [cytosol] + Ammonium [periplasm] -> Potassium [periplasm] + Ammonium [cytosol]
   Genes: k141_2757_405

199. Cobalt transport out via proton antiporter (periplasm)
   Co2+ [cytosol] + H+ [periplasm] + Potassium [periplasm] -> Co2+ [periplasm] + H+ [cytosol] + Potassium [cytosol]
   Genes: k141_3691_62 or (k141_3691_237 and k141_3691_62) or (k141_3691_62 and k141_519_1) or (k141_3691_237 and k141_3691_62 and k141_519_1)

200. Iron(II) transport out via antiport (periplasm)
   Fe2+ [cytosol] + H+ [periplasm] + Potassium [periplasm] -> Fe2+ [periplasm] + H+ [cytosol] + Potassium [cytosol]
   Genes: k141_3691_62 or (k141_3691_237 and k141_3691_62) or (k141_3691_62 and k141_519_1) or (k141_3691_237 and k141_3691_62 and k141_519_1)

201. Iron (II) transport via ABC system (GTP) (periplasm)
   Fe2+ [periplasm] + GTP [cytosol] + H2O [cytosol] -> Fe2+ [cytosol] + GDP [cytosol] + H+ [cytosol] + Phosphate [cytosol]
   Genes: k141_2757_446

202. H+/K+ gastric/non-gastric P-ATPase and ABC ATPase (periplasm), EC 3.6.3.10, 3.6.3.12
   ATP [cytosol] + H2O [cytosol] + Potassium [periplasm] -> ADP [cytosol] + H+ [periplasm] + Potassium [cytosol] + Phosphate [cytosol]
   Genes: k141_1198_169 and k141_1198_170 and k141_773_1

203. Nickel transport out via antiport (periplasm)
   H+ [periplasm] + Potassium [periplasm] + Nickel [cytosol] -> H+ [cytosol] + Potassium [cytosol] + Nickel [periplasm]
   Genes: k141_3691_62 or (k141_3691_237 and k141_3691_62) or (k141_3691_62 and k141_519_1) or (k141_3691_237 and k141_3691_62 and k141_519_1)

204. Zinc transport out via antiport (periplasm)
   H+ [periplasm] + Potassium [periplasm] + Zinc [cytosol] -> H+ [cytosol] + Potassium [cytosol] + Zinc [periplasm]
   Genes: k141_3691_62 or (k141_3691_237 and k141_3691_62) or (k141_3691_62 and k141_519_1) or (k141_3691_237 and k141_3691_62 and k141_519_1)

205. D-carnitine transport via ABC system (periplasm)
   ATP [cytosol] + D-Carnitine [periplasm] + H2O [cytosol] -> ADP [cytosol] + D-Carnitine [cytosol] + H+ [cytosol] + Phosphate [cytosol]
   Genes: k141_1198_164 and k141_1198_165

206. L-carnitine/D-carnitine antiporter (periplasm)
   D-Carnitine [cytosol] + L-Carnitine [periplasm] -> D-Carnitine [periplasm] + L-Carnitine [cytosol]

207. Chromate transport via ABC system (periplasm)
   ATP [cytosol] + Chromate [periplasm] + H2O [cytosol] -> ADP [cytosol] + Chromate [cytosol] + H+ [cytosol] + Phosphate [cytosol]
   Genes: k141_3074_52 or (k141_1198_18 and k141_3074_52)

208. Chromate transport out via proton antiport (cytoplasm to periplasm)
   Chromate [cytosol] + H+ [periplasm] -> Chromate [periplasm] + H+ [cytosol]
   Genes: k141_3467_466

209. L-cysteine export via ABC system (cytoplasm to periplasm), EC 3.6.3.21
   ATP [cytosol] + L-Cysteine [cytosol] + H2O [cytosol] -> ADP [cytosol] + L-Cysteine [periplasm] + H+ [cytosol] + Phosphate [cytosol]
   Genes: k141_2757_60 or (k141_2757_290 and k141_2757_58) or (k141_2757_290 and k141_2757_60) or (k141_2757_290 and k141_3107_110) or (k141_2757_290 and k141_3691_254) or (k141_3467_331 and k141_3691_254)

210. L-cysteine uptake via ABC system (periplasm), EC 3.6.3.21
   ATP [cytosol] + L-Cysteine [periplasm] + H2O [cytosol] -> ADP [cytosol] + L-Cysteine [cytosol] + H+ [cytosol] + Phosphate [cytosol]
   Genes: k141_2416_35 or k141_3074_52

211. D-arabinose transport via proton symport (periplasm)
   D Arabinose [periplasm] + H+ [periplasm] -> D Arabinose [cytosol] + H+ [cytosol]
   Genes: k141_578_83

212. D-arabinose transport via proton antiport (periplasm)
   D Arabinose [cytosol] + H+ [periplasm] -> D Arabinose [periplasm] + H+ [cytosol]
   Genes: k141_2914_3

213. Glycine betaine transport via ABC system (periplasm)
   ATP [cytosol] + Glycine betaine [periplasm] + H2O [cytosol] -> ADP [cytosol] + Glycine betaine [cytosol] + H+ [cytosol] + Phosphate [cytosol]
   Genes: k141_1198_165 or (k141_1198_164 and k141_1198_165) or (k141_1198_163 and k141_1198_164 and k141_1198_165)

214. Glycine betaine transport via proton antiport (periplasm)
   Glycine betaine [cytosol] + H+ [periplasm] -> Glycine betaine [periplasm] + H+ [cytosol]

215. Guanosine transport in via proton symport (periplasm)
   Guanosine [periplasm] + H+ [periplasm] -> Guanosine [cytosol] + H+ [cytosol]
   Genes: k141_374_53

216. Guanosine transport out via proton antiport (periplasm)
   Guanosine [cytosol] + H+ [periplasm] -> Guanosine [periplasm] + H+ [cytosol]
   Genes: k141_2653_1

217. Inosine transport in via proton symport (periplasm)
   H+ [periplasm] + Inosine [periplasm] -> H+ [cytosol] + Inosine [cytosol]
   Genes: k141_374_53

218. Inosine transport out via proton antiport (perisplasm)
   H+ [periplasm] + Inosine [cytosol] -> H+ [cytosol] + Inosine [periplasm]
   Genes: k141_2653_1

219. Melibiose transport in via symport (periplasm)
   H+ [periplasm] + Melibiose [periplasm] -> H+ [cytosol] + Melibiose [cytosol]
   Genes: k141_3467_421

220. Melibiose transport in via antiport (periplasm)
   H+ [periplasm] + Melibiose [cytosol] -> H+ [cytosol] + Melibiose [periplasm]
   Genes: k141_2914_3

221. Manganese transport in via permease (no H+)
   Manganese [cytosol] -> Manganese [periplasm]
   Genes: k141_2757_189

222. Manganese (Mn+2) transport in via proton symport (periplasm)
   H+ [periplasm] + Manganese [periplasm] -> H+ [cytosol] + Manganese [cytosol]
   Genes: k141_2757_348 or k141_3691_217

223. Protoheme transport via ABC system  periplasm to cytosol
   ATP [cytosol] + H2O [cytosol] + Protoheme [periplasm] -> ADP [cytosol] + H+ [cytosol] + Protoheme [cytosol] + Phosphate [cytosol]
   Genes: k141_2757_354 and k141_389_22

224. Protoheme transport via ABC system (periplasm), EC 3.6.3.41
   ATP [cytosol] + H2O [cytosol] + Protoheme [cytosol] -> ADP [cytosol] + H+ [cytosol] + Protoheme [periplasm] + Phosphate [cytosol]
   Genes: k141_16_8 or k141_3691_139